One subsystem of AGORA2 Escherichia coli P0299483 2, a genome-scale metabolic model of Escherichia coli P0299483 2, version 2.01: 4 reactions and 4 genes.

1. Adenine Phosphoribosyltransferase, EC 2.4.2.7, 2.4.2.8
   Adenine + 5-Phospho-alpha-D-ribose 1-diphosphate → AMP + Diphosphate  (cytosol)
   Genes: ECP02994832_RS19045

2. Guanine Phosphoribosyltransferase, EC 2.4.2.22, 2.4.2.7, 2.4.2.8
   Guanine + 5-Phospho-alpha-D-ribose 1-diphosphate → GMP + Diphosphate  (cytosol)
   Genes: ECP02994832_RS20790 or ECP02994832_RS20045

3. Hypoxanthine Phosphoribosyltransferase (Hypoxanthine), EC 2.4.2.8
   Hypoxanthine + 5-Phospho-alpha-D-ribose 1-diphosphate → IMP + Diphosphate  (cytosol)
   Genes: ECP02994832_RS20790

4. uracil phosphoribosyltransferase, EC 2.4.2.9
   5-Phospho-alpha-D-ribose 1-diphosphate + uracil → Diphosphate + UMP  (cytosol)
   Genes: unknown gene and ECP02994832_RS08630

Genes: ECP02994832_RS19045, ECP02994832_RS20790, ECP02994832_RS20045, ECP02994832_RS08630

Subsystem: Nucleotide salvage pathway